# Vitamin B6 metabolism - Amycolatopsis sp. TNS106
KEGG pathway amys00750
Organism: Amycolatopsis sp. TNS106 (Prokaryotes > Bacteria > Actinomycetota > Amycolatopsis)
Projected from a reference pathway through KEGG orthologs, so not all of it need apply to this organism.
Only part of this genome's gene assignments is listed here.
Class: Metabolism > Metabolism of cofactors and vitamins

Reactions
- 2-Oxo-3-hydroxy-4-phosphobutanoate <=> O-Phospho-4-hydroxy-L-threonine. O-Phospho-4-hydroxy-L-threonine + 2-Oxoglutarate <=> 2-Oxo-3-hydroxy-4-phosphobutanoate + L-Glutamate (R05085, EC 2.6.1.52). Catalysed by phosphoserine aminotransferase: CVV72_33460.
- Pyridoxine phosphate => Pyridoxal phosphate. Pyridoxine phosphate + Oxygen <=> Hydrogen peroxide + Pyridoxal phosphate (R00278, EC 1.4.3.5). Catalysed by pyridoxamine 5'-phosphate oxidase: pdxH (CVV72_28895), pdxH (CVV72_33615).
- O-Phospho-4-hydroxy-L-threonine => 4-Hydroxy-L-threonine. O-Phospho-4-hydroxy-L-threonine + H2O <=> 4-Hydroxy-L-threonine + Orthophosphate (R05086, EC 4.2.3.1). Catalysed by threonine synthase: CVV72_36490.
- Pyridoxine <=> Pyridoxal. Pyridoxine + Oxygen <=> Pyridoxal + Hydrogen peroxide (R01711, EC 1.4.3.5). Catalysed by pyridoxamine 5'-phosphate oxidase: pdxH.
- Pyridoxamine phosphate => Pyridoxal phosphate. Pyridoxamine phosphate + H2O + Oxygen <=> Pyridoxal phosphate + Ammonia + Hydrogen peroxide (R00277, EC 1.4.3.5). Catalysed by pyridoxamine 5'-phosphate oxidase: pdxH.
- Pyridoxamine <=> Pyridoxal. Pyridoxamine + H2O + Oxygen <=> Pyridoxal + Ammonia + Hydrogen peroxide (R01710, EC 1.4.3.5). Catalysed by pyridoxamine 5'-phosphate oxidase: pdxH.
